Chlamydia_trachomatis_D/UW-3/CX_SEED_model (yw595/SEED): Formaldehyde assimilation: Ribulose monophosphate pathway
Organism: Chlamydia trachomatis
6 reactions and 5 genes.
The model file names no subsystems; reactions are grouped by the subsystem or pathway that their identifiers have in BiGG, VMH, KEGG or MetaCyc, so a group may be only a fragment of its pathway.

1. 6-Phospho-D-gluconate:NADP+ 2-oxidoreductase (decarboxylating), EC 1.1.1.351, 1.1.1.44
   NADP + 6-Phospho-D-gluconate → NADPH + CO2 + D-Ribulose5-phosphate  (cytosol)
   Genes: peg.64

2. D-Fructose-1,6-bisphosphate D-glyceraldehyde-3-phosphate-lyase, EC 4.1.2.13
   D-fructose-1,6-bisphosphate ⇌ Glycerone-phosphate + Glyceraldehyde3-phosphate  (cytosol)
   Genes: peg.217

3. beta-D-Glucose 6-phosphate ketol-isomerase, EC 5.3.1.9
   beta-D-Glucose 6-phosphate ⇌ D-fructose-6-phosphate  (cytosol)
   Genes: peg.385

4. L-Glutamine:D-fructose-6-phosphate aminotransferase (hexose, EC 2.6.1.16
   L-Glutamine + D-fructose-6-phosphate ⇌ L-Glutamate + D-Glucosamine phosphate  (cytosol)
   Genes: peg.835

5. D-Glucose-6-phosphate ketol-isomerase, EC 5.3.1.9
   D-glucose-6-phosphate ⇌ D-fructose-6-phosphate  (cytosol)
   Genes: peg.385

6. D-Glucose-6-phosphate:NADP+ 1-oxoreductase, EC 1.1.1.363, 1.1.1.49
   NADP + D-glucose-6-phosphate ⇌ NADPH + H+ + 6-phospho-D-glucono-1-5-lactone  (cytosol)
   Genes: peg.187

Genes: peg.64, peg.217, peg.385, peg.835, peg.187